# Metabolic pathways - Herminiimonas arsenicoxydans (part 3 of 7)
KEGG pathway har01100
Organism: Herminiimonas arsenicoxydans (Prokaryotes > Bacteria > Betaproteobacteria > Herminiimonas)
Projected from a reference pathway through KEGG orthologs, so not all of it need apply to this organism.

Ornithine biosynthesis, glutamate => ornithine (module M00028, complete in this genome)
5. N-Acetylornithine <=> L-Ornithine. N-Acetylornithine + L-Glutamate <=> L-Ornithine + N-Acetyl-L-glutamate (R02282, EC 2.3.1.35). Catalysed by glutamate N-acetyltransferase / amino-acid N-acetyltransferase: argJ.

Guanine ribonucleotide biosynthesis, IMP => GDP,GTP (module M00050, complete in this genome)
1. IMP <=> Xanthosine 5'-phosphate. IMP + NAD+ + H2O <=> Xanthosine 5'-phosphate + NADH + H+ (R01130, EC 1.1.1.205). Catalysed by IMP dehydrogenase: guaB (HEAR1359).
2. Xanthosine 5'-phosphate <=> GMP. ATP + Xanthosine 5'-phosphate + Ammonia <=> AMP + Diphosphate + GMP (R01230, EC 6.3.5.2). Catalysed by GMP synthase (glutamine-hydrolysing): guaA (HEAR1361). Alternatively: ATP + Xanthosine 5'-phosphate + L-Glutamine + H2O <=> AMP + Diphosphate + GMP + L-Glutamate (R01231, EC 6.3.5.2). Catalysed by GMP synthase (glutamine-hydrolysing): guaA.
3. GMP <=> GDP. ATP + GMP <=> ADP + GDP (R00332, EC 2.7.4.8). Catalysed by guanylate kinase: gmk (HEAR2130).
4. GDP <=> GTP. ATP + GDP <=> ADP + GTP (R00330, EC 2.7.4.6). Catalysed by nucleoside-diphosphate kinase: ndk.

Pyrimidine ribonucleotide biosynthesis, UMP => UDP/UTP,CDP/CTP (module M00052, complete in this genome)
1. UMP <=> UDP. ATP + UMP <=> ADP + UDP (R00158, EC 2.7.4.22). Catalysed by uridylate kinase: pyrH (HEAR1337).
2. UDP <=> UTP. ATP + UDP <=> ADP + UTP (R00156, EC 2.7.4.6). Catalysed by nucleoside-diphosphate kinase: ndk.
3. UTP <=> CTP. ATP + UTP + Ammonia <=> ADP + Orthophosphate + CTP (R00571, EC 6.3.4.2). Catalysed by CTP synthase: pyrG (HEAR2189). Alternatively: ATP + UTP + L-Glutamine + H2O <=> ADP + Orthophosphate + CTP + L-Glutamate (R00573, EC 6.3.4.2). Catalysed by CTP synthase: pyrG.
4. CTP <=> CDP. ATP + CDP <=> ADP + CTP (R00570, EC 2.7.4.6). Catalysed by nucleoside-diphosphate kinase: ndk.

Ectoine biosynthesis, aspartate => ectoine (module M00033, complete in this genome)
1. L-Aspartate <=> 4-Phospho-L-aspartate. Reaction R00480 (ask), as in step 1 of module M00016.
2. 4-Phospho-L-aspartate <=> L-Aspartate 4-semialdehyde. Reaction R02291 (asd), as in step 2 of module M00016.
3. L-Aspartate 4-semialdehyde <=> L-2,4-Diaminobutanoate. L-Glutamate + L-Aspartate 4-semialdehyde <=> 2-Oxoglutarate + L-2,4-Diaminobutanoate (R06977, EC 2.6.1.76). Catalysed by diaminobutyrate-2-oxoglutarate transaminase: ectB (HEAR3379).
4. L-2,4-Diaminobutanoate <=> N(gamma)-Acetyldiaminobutyrate. L-2,4-Diaminobutanoate + Acetyl-CoA <=> N(gamma)-Acetyldiaminobutyrate + CoA (R06978, EC 2.3.1.178). Catalysed by L-2,4-diaminobutyric acid acetyltransferase: ectA (HEAR3380).
5. N(gamma)-Acetyldiaminobutyrate <=> Ectoine. N(gamma)-Acetyldiaminobutyrate <=> H2O + Ectoine (R06979, EC 4.2.1.108). Catalysed by L-ectoine synthase: ectC (HEAR3378).

NAD biosynthesis, aspartate => quinolinate => NAD (module M00115, complete in this genome)
1. L-Aspartate <=> Iminoaspartate. L-Aspartate + Oxygen <=> Iminoaspartate + Hydrogen peroxide (R00481, EC 1.4.3.16). Catalysed by L-aspartate oxidase: nadB (HEAR1385).
2. Iminoaspartate <=> Quinolinate. Quinolinate + 2 H2O + Orthophosphate <=> Iminoaspartate + Glycerone phosphate (R04292, EC 2.5.1.72). Catalysed by quinolinate synthase: nadA (HEAR1089).
3. Quinolinate <=> Nicotinate D-ribonucleotide. Nicotinate D-ribonucleotide + Diphosphate + CO2 <=> Quinolinate + 5-Phospho-alpha-D-ribose 1-diphosphate (R03348, EC 2.4.2.19). Catalysed by nicotinate-nucleotide pyrophosphorylase (carboxylating): nadC (HEAR1090).
4. Nicotinate D-ribonucleotide <=> Deamino-NAD+. ATP + Nicotinate D-ribonucleotide <=> Diphosphate + Deamino-NAD+ (R03005, EC 2.7.7.18). Catalysed by nicotinate-nucleotide adenylyltransferase: HEAR0555.
5. Deamino-NAD+ <=> NAD+. ATP + Deamino-NAD+ + L-Glutamine + H2O <=> AMP + Diphosphate + NAD+ + L-Glutamate (R00257, EC 6.3.5.1). Catalysed by NAD+ synthase (glutamine-hydrolysing): nadE (HEAR1014).

Pantothenate biosynthesis, valine/L-aspartate => pantothenate (module M00119, complete in this genome)
1. L-Valine <=> 3-Methyl-2-oxobutanoic acid. Reaction R01214 (ilvE), as in step 5 of module M00019.
2. 3-Methyl-2-oxobutanoic acid <=> 2-Dehydropantoate. 5,10-Methylenetetrahydrofolate + 3-Methyl-2-oxobutanoic acid + H2O <=> Tetrahydrofolate + 2-Dehydropantoate (R01226, EC 2.1.2.11). Catalysed by 3-methyl-2-oxobutanoate hydroxymethyltransferase: panB (HEAR2641).
3. 2-Dehydropantoate <=> (R)-Pantoate. (R)-Pantoate + NADP+ <=> 2-Dehydropantoate + NADPH + H+ (R02472, EC 1.1.1.169). Catalysed by 2-dehydropantoate 2-reductase: abpA (HEAR0346).
4. New starting compound: L-Aspartate <=> beta-Alanine. L-Aspartate <=> beta-Alanine + CO2 (R00489, EC 4.1.1.11). Catalysed by aspartate 1-decarboxylase: panD (HEAR0328).
5. (R)-Pantoate + beta-Alanine <=> Pantothenate. ATP + (R)-Pantoate + beta-Alanine <=> AMP + Diphosphate + Pantothenate (R02473, EC 6.3.2.1). Catalysed by pantoate--beta-alanine ligase: panC (HEAR0974).

Pentose phosphate pathway, non-oxidative phase, fructose-6P => ribose-5P (module M00007, complete in this genome)
1. D-Fructose 6-phosphate + D-Glyceraldehyde 3-phosphate <=> D-Erythrose 4-phosphate + D-Xylulose 5-phosphate (R01067, EC 2.2.1.1). Catalysed by transketolase: tkt (HEAR0848).
2. D-Erythrose 4-phosphate + D-Fructose 6-phosphate <=> Sedoheptulose 7-phosphate + D-Glyceraldehyde 3-phosphate. Sedoheptulose 7-phosphate + D-Glyceraldehyde 3-phosphate <=> D-Erythrose 4-phosphate + D-Fructose 6-phosphate (R08575, EC 2.2.1.2). Catalysed by transaldolase: tal (HEAR1082).
3. Sedoheptulose 7-phosphate + D-Glyceraldehyde 3-phosphate <=> D-Ribose 5-phosphate + D-Xylulose 5-phosphate (R01641, EC 2.2.1.1). Catalysed by transketolase: tkt.
4. D-Xylulose 5-phosphate <=> D-Ribulose 5-phosphate. D-Ribulose 5-phosphate <=> D-Xylulose 5-phosphate (R01529, EC 5.1.3.1). Catalysed by ribulose-phosphate 3-epimerase: rpe (HEAR0202).
5. D-Ribulose 5-phosphate <=> D-Ribose 5-phosphate. D-Ribose 5-phosphate <=> D-Ribulose 5-phosphate (R01056, EC 5.3.1.6). Catalysed by ribose 5-phosphate isomerase A: rpiA (HEAR1091).

Coenzyme A biosynthesis, pantothenate => CoA (module M00120, complete in this genome)
1. Pantothenate <=> D-4'-Phosphopantothenate. ATP + Pantothenate <=> ADP + D-4'-Phosphopantothenate (R03018, EC 2.7.1.33). Catalysed by type III pantothenate kinase: HEAR2990.
2. D-4'-Phosphopantothenate <=> (R)-4'-Phosphopantothenoyl-L-cysteine. CTP + D-4'-Phosphopantothenate + L-Cysteine <=> CMP + Diphosphate + (R)-4'-Phosphopantothenoyl-L-cysteine (R04231, EC 6.3.2.5). Catalysed by phosphopantothenoylcysteine decarboxylase / phosphopantothenate---cysteine ligase: coaB (HEAR0843).
3. (R)-4'-Phosphopantothenoyl-L-cysteine <=> Pantetheine 4'-phosphate. (R)-4'-Phosphopantothenoyl-L-cysteine <=> Pantetheine 4'-phosphate + CO2 (R03269, EC 4.1.1.36). Catalysed by phosphopantothenoylcysteine decarboxylase / phosphopantothenate---cysteine ligase: coaB.
4. Pantetheine 4'-phosphate <=> Dephospho-CoA. ATP + Pantetheine 4'-phosphate <=> Diphosphate + Dephospho-CoA (R03035, EC 2.7.7.3). Catalysed by pantetheine-phosphate adenylyltransferase: coaD (HEAR2900).
5. Dephospho-CoA <=> CoA. ATP + Dephospho-CoA <=> ADP + CoA (R00130, EC 2.7.1.24). Catalysed by dephospho-CoA kinase: coaE (HEAR2792).

Biotin biosynthesis, pimeloyl-ACP/CoA => biotin (module M00123, complete in this genome)
1. Pimeloyl-[acyl-carrier protein] <=> 8-Amino-7-oxononanoate. Pimeloyl-[acyl-carrier protein] + L-Alanine <=> 8-Amino-7-oxononanoate + Acyl-carrier protein + CO2 (R10124, EC 2.3.1.47). Catalysed by 8-amino-7-oxononanoate synthase: bioF (HEAR1669).
2. New starting compound: Pimeloyl-CoA <=> 8-Amino-7-oxononanoate. Pimeloyl-CoA + L-Alanine <=> 8-Amino-7-oxononanoate + CoA + CO2 (R03210, EC 2.3.1.47). Catalysed by 8-amino-7-oxononanoate synthase: bioF.
3. 8-Amino-7-oxononanoate <=> 7,8-Diaminononanoate. S-Adenosyl-L-methionine + 8-Amino-7-oxononanoate <=> S-Adenosyl-4-methylthio-2-oxobutanoate + 7,8-Diaminononanoate (R03231, EC 2.6.1.62). Catalysed by adenosylmethionine---8-amino-7-oxononanoate aminotransferase: bioA (HEAR0100).
4. 7,8-Diaminononanoate <=> Dethiobiotin. ATP + 7,8-Diaminononanoate + CO2 <=> ADP + Orthophosphate + Dethiobiotin (R03182, EC 6.3.3.3). Catalysed by dethiobiotin synthetase: bioD (HEAR0101).
5. Dethiobiotin <=> Biotin. Dethiobiotin + Sulfur donor + 2 S-Adenosyl-L-methionine + 2 e- + 2 H+ <=> Biotin + 2 L-Methionine + 2 5'-Deoxyadenosine (R01078, EC 2.8.1.6). Catalysed by biotin synthase: bioB (HEAR0102).

Molybdenum cofactor biosynthesis, GTP => molybdenum cofactor (module M00880, complete in this genome)
1. GTP <=> (8S)-3',8-Cyclo-7,8-dihydroguanosine 5'-triphosphate. GTP + S-Adenosyl-L-methionine + Reduced acceptor <=> (8S)-3',8-Cyclo-7,8-dihydroguanosine 5'-triphosphate + 5'-Deoxyadenosine + L-Methionine + Acceptor (R09394, EC 4.1.99.22). Catalysed by GTP 3',8-cyclase: moaA (HEAR1405).
2. (8S)-3',8-Cyclo-7,8-dihydroguanosine 5'-triphosphate <=> Precursor Z. (8S)-3',8-Cyclo-7,8-dihydroguanosine 5'-triphosphate + H2O <=> Precursor Z + Diphosphate (R11372, EC 4.6.1.17). Catalysed by cyclic pyranopterin monophosphate synthase: moaC (HEAR2617).
3. Precursor Z <=> Molybdopterin. Precursor Z + 2 Thiocarboxy-[sulfur-carrier protein] <=> Molybdopterin + 2 Sulfur-carrier protein (R09395, EC 2.8.1.12). Catalysed by molybdopterin synthase catalytic subunit: moaE (HEAR2146).
4. Molybdopterin <=> Adenylated molybdopterin. ATP + Molybdopterin <=> Diphosphate + Adenylated molybdopterin (R09726, EC 2.7.7.75). Catalysed by molybdopterin adenylyltransferase: mog (HEAR0996).
5. Adenylated molybdopterin <=> Molybdoenzyme molybdenum cofactor. Adenylated molybdopterin + Molybdate <=> Molybdoenzyme molybdenum cofactor + AMP + H2O (R09735, EC 2.10.1.1). Catalysed by molybdopterin molybdotransferase: moeA1 (HEAR1403), moeA2 (HEAR2148).

Adenine ribonucleotide biosynthesis, IMP => ADP,ATP (module M00049, complete in this genome)
1. IMP <=> N6-(1,2-Dicarboxyethyl)-AMP. GTP + IMP + L-Aspartate <=> GDP + Orthophosphate + N6-(1,2-Dicarboxyethyl)-AMP (R01135, EC 6.3.4.4). Catalysed by adenylosuccinate synthase: purA (HEAR1275).
2. N6-(1,2-Dicarboxyethyl)-AMP <=> AMP. N6-(1,2-Dicarboxyethyl)-AMP <=> Fumarate + AMP (R01083, EC 4.3.2.2). Catalysed by adenylosuccinate lyase: purB.
3. AMP <=> ADP. ATP + AMP <=> 2 ADP (R00127, EC 2.7.4.3). Catalysed by adenylate kinase: adk (HEAR2487).
4. ADP <=> ATP. ATP + NDP <=> ADP + Nucleoside triphosphate (R00331, EC 2.7.4.6). Catalysed by nucleoside-diphosphate kinase: ndk.

CMP-KDO biosynthesis, ribulose-5P => CMP-KDO (module M00063, complete in this genome)
1. D-Ribulose 5-phosphate <=> D-Arabinose 5-phosphate. D-Arabinose 5-phosphate <=> D-Ribulose 5-phosphate (R01530, EC 5.3.1.13). Catalysed by arabinose-5-phosphate isomerase: kdsD (HEAR3104).
2. D-Arabinose 5-phosphate <=> 3-Deoxy-D-manno-octulosonate 8-phosphate. 3-Deoxy-D-manno-octulosonate 8-phosphate + Orthophosphate <=> Phosphoenolpyruvate + D-Arabinose 5-phosphate + H2O (R03254, EC 2.5.1.55). Catalysed by 2-dehydro-3-deoxyphosphooctonate aldolase (KDO 8-P synthase): kdsA (HEAR0454).
3. 3-Deoxy-D-manno-octulosonate 8-phosphate <=> 3-Deoxy-D-manno-octulosonate. 3-Deoxy-D-manno-octulosonate 8-phosphate + H2O <=> 3-Deoxy-D-manno-octulosonate + Orthophosphate (R03350, EC 3.1.3.45). Catalysed by 3-deoxy-D-manno-octulosonate 8-phosphate phosphatase (KDO 8-P phosphatase): HEAR3105.
4. 3-Deoxy-D-manno-octulosonate <=> CMP-3-deoxy-D-manno-octulosonate. CTP + 3-Deoxy-D-manno-octulosonate <=> Diphosphate + CMP-3-deoxy-D-manno-octulosonate (R03351, EC 2.7.7.38). Catalysed by 3-deoxy-manno-octulosonate cytidylyltransferase (CMP-KDO synthetase): kdsB (HEAR2488).

Leucine biosynthesis, 2-oxoisovalerate => 2-oxoisocaproate (module M00432, complete in this genome)
1. 3-Methyl-2-oxobutanoic acid + Acetyl-CoA <=> alpha-Isopropylmalate. alpha-Isopropylmalate + CoA <=> Acetyl-CoA + 3-Methyl-2-oxobutanoic acid + H2O (R01213, EC 2.3.3.13). Catalysed by 2-isopropylmalate synthase: leuA1 (HEAR1035), leuA2 (HEAR1242).
2. alpha-Isopropylmalate => (2R,3S)-3-Isopropylmalate. alpha-Isopropylmalate <=> 2-Isopropylmaleate + H2O (R03968, EC 4.2.1.33). Catalysed by 3-isopropylmalate/(R)-2-methylmalate dehydratase large subunit: leuC2 (HEAR0773), leuC (HEAR1215); 3-isopropylmalate/(R)-2-methylmalate dehydratase small subunit: HEAR0774, leuD (HEAR1216). Then: (2R,3S)-3-Isopropylmalate <=> 2-Isopropylmaleate + H2O (R04001, EC 4.2.1.33). Catalysed by 3-isopropylmalate/(R)-2-methylmalate dehydratase large subunit: leuC2, leuC; 3-isopropylmalate/(R)-2-methylmalate dehydratase small subunit: HEAR0774, leuD.
3. (2R,3S)-3-Isopropylmalate <=> 4-Methyl-2-oxopentanoate. (2R,3S)-3-Isopropylmalate + NAD+ <=> (2S)-2-Isopropyl-3-oxosuccinate + NADH + H+ (R04426, EC 1.1.1.85). Catalysed by 3-isopropylmalate dehydrogenase: leuB (HEAR1217). Then: 4-Methyl-2-oxopentanoate + CO2 <=> (2S)-2-Isopropyl-3-oxosuccinate (R01652). Non-enzymatic.

Fatty acid biosynthesis, initiation (module M00082, complete in this genome)
1. Acetyl-CoA <=> Malonyl-CoA. ATP + Acetyl-CoA + HCO3- <=> ADP + Orthophosphate + Malonyl-CoA (R00742, EC 6.4.1.2). Catalysed by acetyl-CoA carboxylase, biotin carboxylase subunit: accC (HEAR2763); acetyl-CoA carboxylase carboxyl transferase subunit alpha: accA (HEAR1288); acetyl-CoA carboxylase carboxyl transferase subunit beta: accD (HEAR1225); acetyl-CoA carboxylase biotin carboxyl carrier protein: accB (HEAR2762).
2. Malonyl-CoA <=> Malonyl-[acyl-carrier protein]. Malonyl-CoA + Acyl-carrier protein <=> CoA + Malonyl-[acyl-carrier protein] (R01626, EC 2.3.1.39). Catalysed by [acyl-carrier-protein] S-malonyltransferase: HEAR1475, fabD1 (HEAR2076).
3. From the substrate of step 1: Acetyl-CoA <=> Acetyl-[acyl-carrier protein]. Reaction R01624. No gene is listed for this step.
4. Acetyl-[acyl-carrier protein] + Malonyl-[acyl-carrier protein] <=> Acetoacetyl-[acp]. Reaction R04355 (HEAR2876, fabF1), as in step 1 of module M00083.
- Alternative to steps 3-4: Acetyl-CoA + Malonyl-[acyl-carrier protein] <=> Acetoacetyl-[acp]. Acetyl-CoA + Malonyl-[acyl-carrier protein] <=> Acetoacetyl-[acp] + CoA + CO2 (R10707, EC 2.3.1.180). Catalysed by 3-oxoacyl-[acyl-carrier-protein] synthase III: fabH1 (HEAR2077).

dTDP-L-Rha biosynthesis, Glc-1P => dTDP-L-Rha (module M00793, complete in this genome)
1. D-Glucose 1-phosphate <=> dTDP-glucose. dTTP + D-Glucose 1-phosphate <=> Diphosphate + dTDP-glucose (R02328, EC 2.7.7.24). Catalysed by glucose-1-phosphate thymidylyltransferase: rfbA (HEAR1153).
2. dTDP-glucose <=> dTDP-4-oxo-6-deoxy-D-glucose. dTDP-glucose <=> dTDP-4-oxo-6-deoxy-D-glucose + H2O (R06513, EC 4.2.1.46). Catalysed by dTDP-glucose 4,6-dehydratase: rfbB (HEAR1152).
3. dTDP-4-oxo-6-deoxy-D-glucose <=> dTDP-4-dehydro-beta-L-rhamnose (R06514, EC 5.1.3.13). Catalysed by dTDP-4-dehydrorhamnose 3,5-epimerase: rfbC (HEAR1154).
4. dTDP-4-dehydro-beta-L-rhamnose <=> dTDP-L-rhamnose. dTDP-L-rhamnose + NADP+ <=> dTDP-4-dehydro-beta-L-rhamnose + NADPH + H+ (R02777, EC 1.1.1.133). Catalysed by dTDP-4-dehydrorhamnose reductase: HEAR1146, rfbD (HEAR1155).

Lipoic acid biosynthesis, plants and bacteria, octanoyl-ACP => dihydrolipoyl-E2/H (module M00881, complete in this genome)
1. Octanoyl-[acp] <=> [Lipoyl-carrier protein E2]-N6-octanoyl-L-lysine. Octanoyl-[acp] + Lipoyl-carrier protein E2 <=> [Lipoyl-carrier protein E2]-N6-octanoyl-L-lysine + Acyl-carrier protein (R12427, EC 2.3.1.181). Catalysed by lipoyl(octanoyl) transferase: lipB (HEAR3002).
2. [Lipoyl-carrier protein E2]-N6-octanoyl-L-lysine <=> Enzyme N6-(dihydrolipoyl)lysine. [Lipoyl-carrier protein E2]-N6-octanoyl-L-lysine + [Fe-S] cluster scaffold protein carrying a [4Fe-4S]2+ cluster + 2 S-Adenosyl-L-methionine + 2 Reduced [2Fe-2S] ferredoxin + 8 H+ <=> Enzyme N6-(dihydrolipoyl)lysine + [Fe-S] cluster scaffold protein + 2 Hydrogen sulfide + 4 Fe2+ + 2 L-Methionine + 2 5'-Deoxyadenosine + 2 Oxidized [2Fe-2S] ferredoxin (R12423, EC 2.8.1.8). Catalysed by lipoyl synthase: lipA (HEAR3003).
3. From the substrate of step 1: Octanoyl-[acp] <=> [Glycine cleavage system H]-N6-octanoyl-L-lysine. Octanoyl-[acp] + Glycine cleavage system H <=> [Glycine cleavage system H]-N6-octanoyl-L-lysine + Acyl-carrier protein (R12428, EC 2.3.1.181). Catalysed by lipoyl(octanoyl) transferase: lipB.
4. [Glycine cleavage system H]-N6-octanoyl-L-lysine <=> Dihydrolipoylprotein. [Glycine cleavage system H]-N6-octanoyl-L-lysine + [Fe-S] cluster scaffold protein carrying a [4Fe-4S]2+ cluster + 2 S-Adenosyl-L-methionine + 2 Reduced [2Fe-2S] ferredoxin + 8 H+ <=> Dihydrolipoylprotein + [Fe-S] cluster scaffold protein + 2 Hydrogen sulfide + 4 Fe2+ + 2 L-Methionine + 2 5'-Deoxyadenosine + 2 Oxidized [2Fe-2S] ferredoxin (R12424, EC 2.8.1.8). Catalysed by lipoyl synthase: lipA.

UDP-MurNAc biosynthesis, anhMurNAc => UDP-MurNAc (module M00996, complete in this genome)
1. 1,6-Anhydro-N-acetyl-beta-muramate <=> N-Acetylmuramic acid 6-phosphate. ATP + 1,6-Anhydro-N-acetyl-beta-muramate + H2O <=> ADP + N-Acetylmuramic acid 6-phosphate (R12755, EC 2.7.1.170). Catalysed by anhydro-N-acetylmuramic acid kinase: anmK (HEAR0246).
2. N-Acetylmuramic acid 6-phosphate <=> N-Acetylmuramate. N-Acetylmuramic acid 6-phosphate + H2O <=> N-Acetylmuramate + Orthophosphate (R11785, EC 3.1.3.105). Catalysed by N-acetyl-D-muramate 6-phosphate phosphatase: gph (HEAR2585).
3. N-Acetylmuramate <=> N-Acetylmuramic acid alpha-1-phosphate. N-Acetylmuramate + ATP <=> N-Acetylmuramic acid alpha-1-phosphate + ADP (R11024, EC 2.7.1.221). Catalysed by N-acetylmuramate 1-kinase: HEAR0365.
4. N-Acetylmuramic acid alpha-1-phosphate <=> UDP-N-acetylmuramate. N-Acetylmuramic acid alpha-1-phosphate + UTP <=> UDP-N-acetylmuramate + Diphosphate (R11025, EC 2.7.7.99). Catalysed by N-acetyl-alpha-D-muramate 1-phosphate uridylyltransferase: HEAR0364.

Serine biosynthesis, glycerate-3P => serine (module M00020, complete in this genome)
1. 3-Phospho-D-glycerate <=> 3-Phosphonooxypyruvate. 3-Phospho-D-glycerate + NAD+ <=> 3-Phosphonooxypyruvate + NADH + H+ (R01513, EC 1.1.1.95). Catalysed by D-3-phosphoglycerate dehydrogenase / 2-oxoglutarate reductase: HEAR3458.
2. 3-Phosphonooxypyruvate <=> O-Phospho-L-serine. O-Phospho-L-serine + 2-Oxoglutarate <=> 3-Phosphonooxypyruvate + L-Glutamate (R04173, EC 2.6.1.52). Catalysed by phosphoserine aminotransferase: serC (HEAR2580).
3. O-Phospho-L-serine <=> L-Serine. O-Phospho-L-serine + H2O <=> L-Serine + Orthophosphate (R00582, EC 3.1.3.3). Catalysed by phosphoserine phosphatase: serB (HEAR1915).

Phenylalanine biosynthesis, chorismate => phenylpyruvate => phenylalanine (module M00024, complete in this genome)
1. Chorismate <=> Prephenate (R01715, EC 5.4.99.5). Catalysed by chorismate mutase / prephenate dehydratase: pheA (HEAR2579).
2. Prephenate <=> Phenylpyruvate. Prephenate <=> Phenylpyruvate + H2O + CO2 (R01373, EC 4.2.1.51). Catalysed by chorismate mutase / prephenate dehydratase: pheA.
3. Phenylpyruvate <=> L-Phenylalanine. L-Phenylalanine + 2-Oxoglutarate <=> Phenylpyruvate + L-Glutamate (R00694, EC 2.6.1.57, 2.6.1.9). Catalysed by histidinol-phosphate aminotransferase: hisC1, hisC2; aromatic-amino-acid transaminase: aspC (HEAR2244).

Tyrosine biosynthesis, chorismate => HPP => tyrosine (module M00025, complete in this genome)
1. Chorismate <=> Prephenate. Reaction R01715 (pheA), as in step 1 of module M00024.
2. Prephenate <=> 3-(4-Hydroxyphenyl)pyruvate. Prephenate + NAD+ <=> 3-(4-Hydroxyphenyl)pyruvate + CO2 + NADH + H+ (R01728, EC 1.3.1.12). Catalysed by prephenate dehydrogenase: tyrA (HEAR2577).
3. 3-(4-Hydroxyphenyl)pyruvate <=> L-Tyrosine. L-Tyrosine + 2-Oxoglutarate <=> 3-(4-Hydroxyphenyl)pyruvate + L-Glutamate (R00734, EC 2.6.1.57, 2.6.1.9). Catalysed by histidinol-phosphate aminotransferase: hisC1, hisC2; aromatic-amino-acid transaminase: aspC.

Proline biosynthesis, glutamate => proline (module M00015, complete in this genome)
1. L-Glutamate <=> L-Glutamyl 5-phosphate. ATP + L-Glutamate <=> ADP + L-Glutamyl 5-phosphate (R00239, EC 2.7.2.11). Catalysed by glutamate 5-kinase: proB (HEAR2784).
2. L-Glutamyl 5-phosphate <=> L-Glutamate 5-semialdehyde. L-Glutamate 5-semialdehyde + Orthophosphate + NADP+ <=> L-Glutamyl 5-phosphate + NADPH + H+ (R03313, EC 1.2.1.41). Catalysed by glutamate-5-semialdehyde dehydrogenase: proA (HEAR2664).
3. L-Glutamate 5-semialdehyde <=> (S)-1-Pyrroline-5-carboxylate. L-Glutamate 5-semialdehyde <=> (S)-1-Pyrroline-5-carboxylate + H2O (R03314). Non-enzymatic.
4. (S)-1-Pyrroline-5-carboxylate <=> L-Proline. L-Proline + NADP+ <=> (S)-1-Pyrroline-5-carboxylate + NADPH + H+ (R01251, EC 1.5.1.2). Catalysed by pyrroline-5-carboxylate reductase: proC (HEAR0291).

Assimilatory nitrate reduction, nitrate => ammonia (module M00531, complete in this genome)
1. Nitrate <=> Nitrite. Nitrite + Acceptor + H2O <=> Nitrate + Reduced acceptor (R00798, EC 1.7.99.-). Catalysed by nitrate reductase / nitrite oxidoreductase, alpha subunit: narG (HEAR1662); nitrate reductase / nitrite oxidoreductase, beta subunit: narH (HEAR1661); assimilatory nitrate reductase catalytic subunit: HEAR0433; nitrate reductase gamma subunit: narI (HEAR1659).
2. Nitrite <=> Ammonia. Ammonia + 3 NAD+ + 2 H2O <=> Nitrite + 3 NADH + 3 H+ (R00787, EC 1.7.1.4). Catalysed by nitrite reductase [NAD(P)H] small subunit: nasE (HEAR0432); nitrite reductase [NAD(P)H] large subunit: nasD (HEAR0431). Alternatively: Ammonia + 3 NADP+ + 2 H2O <=> Nitrite + 3 NADPH + 3 H+ (R00789, EC 1.7.1.4). Catalysed by nitrite reductase [NAD(P)H] small subunit: nasE; nitrite reductase [NAD(P)H] large subunit: nasD.

Phosphatidylethanolamine (PE) biosynthesis, PA => PS => PE (module M00093, complete in this genome)
1. Phosphatidate <=> CDP-diacylglycerol. CTP + Phosphatidate <=> Diphosphate + CDP-diacylglycerol (R01799, EC 2.7.7.41). Catalysed by phosphatidate cytidylyltransferase: HEAR1340.
2. CDP-diacylglycerol <=> Phosphatidylserine. CDP-diacylglycerol + L-Serine <=> CMP + Phosphatidylserine (R01800, EC 2.7.8.8). Catalysed by CDP-diacylglycerol---serine O-phosphatidyltransferase: pssA (HEAR1241), HEAR2940.
3. Phosphatidylserine <=> Phosphatidylethanolamine. Phosphatidylserine <=> Phosphatidylethanolamine + CO2 (R02055, EC 4.1.1.65). Catalysed by phosphatidylserine decarboxylase: psd (HEAR1445).

Arginine biosynthesis, ornithine => arginine (module M00844, complete in this genome)
1. Carbamoyl phosphate + L-Ornithine <=> L-Citrulline. Carbamoyl phosphate + L-Ornithine <=> Orthophosphate + L-Citrulline (R01398, EC 2.1.3.3). Catalysed by ornithine carbamoyltransferase: argF (HEAR0872).
2. L-Citrulline + L-Aspartate <=> N-(L-Arginino)succinate. ATP + L-Citrulline + L-Aspartate <=> AMP + Diphosphate + N-(L-Arginino)succinate (R01954, EC 6.3.4.5). Catalysed by argininosuccinate synthase: argG (HEAR0871).
3. N-(L-Arginino)succinate <=> L-Arginine + Fumarate. N-(L-Arginino)succinate <=> Fumarate + L-Arginine (R01086, EC 4.3.2.1). Catalysed by argininosuccinate lyase: argH (HEAR1003).

UDP-QuiNAc biosynthesis, UDP-GlcNAc => UDP-QuiNAc (module M01009, complete in this genome)
1. UDP-N-acetyl-alpha-D-glucosamine <=> UDP-2-acetamido-4-dehydro-2,6-dideoxyglucose. UDP-N-acetyl-alpha-D-glucosamine <=> UDP-2-acetamido-4-dehydro-2,6-dideoxyglucose + H2O (R10266, EC 4.2.1.135). Catalysed by UDP-N-acetylglucosamine 4,6-dehydratase: HEAR1151.
2. UDP-2-acetamido-4-dehydro-2,6-dideoxyglucose <=> UDP-2-acetamido-2,6-dideoxy-alpha-D-glucose. UDP-2-acetamido-4-dehydro-2,6-dideoxyglucose + NADPH + H+ <=> UDP-2-acetamido-2,6-dideoxy-alpha-D-glucose + NADP+ (R12556, EC 1.1.1.426). Catalysed by UDP-N-acetyl-alpha-D-quinovosamine dehydrogenase: galE2 (HEAR1149). Alternatively: UDP-2-acetamido-4-dehydro-2,6-dideoxyglucose + NADH + H+ <=> UDP-2-acetamido-2,6-dideoxy-alpha-D-glucose + NAD+ (R12760, EC 1.1.1.426). Catalysed by UDP-N-acetyl-alpha-D-quinovosamine dehydrogenase: galE2.

GDP-Man biosynthesis, Fru-6P => GDP-Man (module M01000, complete in this genome)
1. D-Fructose 6-phosphate <=> D-Mannose 6-phosphate. D-Mannose 6-phosphate <=> D-Fructose 6-phosphate (R00772, EC 5.3.1.8). Catalysed by mannose-1-phosphate guanylyltransferase / mannose-6-phosphate isomerase: manC (HEAR0728).
2. D-Mannose 6-phosphate <=> D-Mannose 1-phosphate (R01818, EC 5.4.2.8). Catalysed by phosphomannomutase / phosphoglucomutase: HEAR2721.
3. D-Mannose 1-phosphate <=> GDP-mannose. GTP + D-Mannose 1-phosphate <=> Diphosphate + GDP-mannose (R00885, EC 2.7.7.13). Catalysed by mannose-1-phosphate guanylyltransferase: HEAR0727; mannose-1-phosphate guanylyltransferase / mannose-6-phosphate isomerase: manC.

Glutathione biosynthesis, glutamate => glutathione (module M00118, complete in this genome)
1. L-Glutamate <=> gamma-L-Glutamyl-L-cysteine. ATP + L-Glutamate + L-Cysteine <=> ADP + Orthophosphate + gamma-L-Glutamyl-L-cysteine (R00894, EC 6.3.2.2). Catalysed by glutamate---cysteine ligase: gshA1 (HEAR0145), gshA2 (HEAR1064); glutamate---cysteine ligase / carboxylate-amine ligase: HEAR2518.
2. gamma-L-Glutamyl-L-cysteine <=> Glutathione. ATP + gamma-L-Glutamyl-L-cysteine + Glycine <=> ADP + Orthophosphate + Glutathione (R00497, EC 6.3.2.3). Catalysed by glutathione synthase: gshB1 (HEAR0146).

Phosphate acetyltransferase-acetate kinase pathway, acetyl-CoA => acetate (module M00579, complete in this genome)
1. Acetyl-CoA <=> Acetyl phosphate. Acetyl-CoA + Orthophosphate <=> CoA + Acetyl phosphate (R00230, EC 2.3.1.8). Catalysed by phosphate acetyltransferase: HEAR1516.
2. Acetyl phosphate <=> Acetate. ATP + Acetate <=> ADP + Acetyl phosphate (R00315, EC 2.7.2.1). Catalysed by acetate kinase: ackA (HEAR1515).

Proline degradation, proline => glutamate (module M00970, complete in this genome)
1. L-Proline <=> (S)-1-Pyrroline-5-carboxylate. L-Proline + Quinone <=> (S)-1-Pyrroline-5-carboxylate + Hydroquinone (R01253, EC 1.5.5.2). Catalysed by RHH-type transcriptional regulator, proline utilization regulon repressor / proline dehydrogenase / delta 1-pyrroline-5-carboxylate dehydrogenase: putA (HEAR2142).
2. (S)-1-Pyrroline-5-carboxylate <=> L-Glutamate 5-semialdehyde. L-Glutamate 5-semialdehyde <=> (S)-1-Pyrroline-5-carboxylate + H2O (R03314). Non-enzymatic.
3. L-Glutamate 5-semialdehyde <=> L-Glutamate. L-Glutamate 5-semialdehyde + NADP+ + H2O <=> L-Glutamate + NADPH + H+ (R13148, EC 1.2.1.88). Catalysed by RHH-type transcriptional regulator, proline utilization regulon repressor / proline dehydrogenase / delta 1-pyrroline-5-carboxylate dehydrogenase: putA.

beta-Oxidation (module M00087, partly present)
1. Palmitoyl-CoA <=> trans-Hexadec-2-enoyl-CoA. Reaction R01279. No gene is listed for this step.
2. trans-Hexadec-2-enoyl-CoA <=> (S)-3-Hydroxyhexadecanoyl-CoA. (S)-3-Hydroxyhexadecanoyl-CoA <=> trans-Hexadec-2-enoyl-CoA + H2O (R04738, EC 4.2.1.17). Catalysed by enoyl-CoA hydratase: ech (HEAR0207).
3. (S)-3-Hydroxyhexadecanoyl-CoA <=> 3-Oxopalmitoyl-CoA. (S)-3-Hydroxyhexadecanoyl-CoA + NAD+ <=> 3-Oxopalmitoyl-CoA + NADH + H+ (R04737, EC 1.1.1.35). Catalysed by 3-hydroxyacyl-CoA dehydrogenase: HEAR2837.
4. 3-Oxopalmitoyl-CoA <=> Tetradecanoyl-CoA + Acetyl-CoA. Tetradecanoyl-CoA + Acetyl-CoA <=> CoA + 3-Oxopalmitoyl-CoA (R03991, EC 2.3.1.16). Catalysed by acetyl-CoA acyltransferase: fadA (HEAR2836).
5. Tetradecanoyl-CoA <=> trans-Tetradec-2-enoyl-CoA. Reaction R03990. No gene is listed for this step.
6. trans-Tetradec-2-enoyl-CoA <=> (S)-3-Hydroxytetradecanoyl-CoA. (S)-3-Hydroxytetradecanoyl-CoA <=> trans-Tetradec-2-enoyl-CoA + H2O (R04740, EC 4.2.1.17). Catalysed by enoyl-CoA hydratase: ech.
7. (S)-3-Hydroxytetradecanoyl-CoA <=> 3-Oxotetradecanoyl-CoA. (S)-3-Hydroxytetradecanoyl-CoA + NAD+ <=> 3-Oxotetradecanoyl-CoA + NADH (R04739, EC 1.1.1.35). Catalysed by 3-hydroxyacyl-CoA dehydrogenase: HEAR2837.
8. 3-Oxotetradecanoyl-CoA <=> Lauroyl-CoA + Acetyl-CoA. Lauroyl-CoA + Acetyl-CoA <=> CoA + 3-Oxotetradecanoyl-CoA (R03858, EC 2.3.1.16). Catalysed by acetyl-CoA acyltransferase: fadA.
9. Lauroyl-CoA <=> 2-trans-Dodecenoyl-CoA. Reaction R03857. No gene is listed for this step.
10. 2-trans-Dodecenoyl-CoA <=> (S)-3-Hydroxydodecanoyl-CoA. (S)-3-Hydroxydodecanoyl-CoA <=> 2-trans-Dodecenoyl-CoA + H2O (R04170, EC 4.2.1.17). Catalysed by enoyl-CoA hydratase: ech.
11. (S)-3-Hydroxydodecanoyl-CoA <=> 3-Oxododecanoyl-CoA. (S)-3-Hydroxydodecanoyl-CoA + NAD+ <=> 3-Oxododecanoyl-CoA + NADH + H+ (R04741, EC 1.1.1.35). Catalysed by 3-hydroxyacyl-CoA dehydrogenase: HEAR2837.
12. 3-Oxododecanoyl-CoA <=> Decanoyl-CoA + Acetyl-CoA. Decanoyl-CoA + Acetyl-CoA <=> CoA + 3-Oxododecanoyl-CoA (R04742, EC 2.3.1.16). Catalysed by acetyl-CoA acyltransferase: fadA.
13. Decanoyl-CoA <=> trans-Dec-2-enoyl-CoA. Reaction R04754. No gene is listed for this step.
14. trans-Dec-2-enoyl-CoA <=> (S)-Hydroxydecanoyl-CoA. (S)-Hydroxydecanoyl-CoA <=> trans-Dec-2-enoyl-CoA + H2O (R04744, EC 4.2.1.17). Catalysed by enoyl-CoA hydratase: ech.
15. (S)-Hydroxydecanoyl-CoA <=> 3-Oxodecanoyl-CoA. (S)-Hydroxydecanoyl-CoA + NAD+ <=> 3-Oxodecanoyl-CoA + NADH + H+ (R04743, EC 1.1.1.35). Catalysed by 3-hydroxyacyl-CoA dehydrogenase: HEAR2837.
16. 3-Oxodecanoyl-CoA <=> Octanoyl-CoA + Acetyl-CoA. Octanoyl-CoA + Acetyl-CoA <=> CoA + 3-Oxodecanoyl-CoA (R03778, EC 2.3.1.16). Catalysed by acetyl-CoA acyltransferase: fadA.
17. Octanoyl-CoA <=> trans-Oct-2-enoyl-CoA. Reaction R03777. No gene is listed for this step.
18. trans-Oct-2-enoyl-CoA <=> (S)-3-Hydroxyoctanoyl-CoA. (S)-3-Hydroxyoctanoyl-CoA <=> trans-Oct-2-enoyl-CoA + H2O (R04746, EC 4.2.1.17). Catalysed by enoyl-CoA hydratase: ech.
19. (S)-3-Hydroxyoctanoyl-CoA <=> 3-Oxooctanoyl-CoA. (S)-3-Hydroxyoctanoyl-CoA + NAD+ <=> 3-Oxooctanoyl-CoA + NADH + H+ (R04745, EC 1.1.1.35). Catalysed by 3-hydroxyacyl-CoA dehydrogenase: HEAR2837.
20. 3-Oxooctanoyl-CoA <=> Hexanoyl-CoA + Acetyl-CoA. Hexanoyl-CoA + Acetyl-CoA <=> CoA + 3-Oxooctanoyl-CoA (R04747, EC 2.3.1.16). Catalysed by acetyl-CoA acyltransferase: fadA.
21. Hexanoyl-CoA <=> trans-Hex-2-enoyl-CoA. Reaction R04751. No gene is listed for this step.
22. trans-Hex-2-enoyl-CoA <=> (S)-Hydroxyhexanoyl-CoA. (S)-Hydroxyhexanoyl-CoA <=> trans-Hex-2-enoyl-CoA + H2O (R04749, EC 4.2.1.17). Catalysed by enoyl-CoA hydratase: ech.
23. (S)-Hydroxyhexanoyl-CoA <=> 3-Oxohexanoyl-CoA. (S)-Hydroxyhexanoyl-CoA + NAD+ <=> 3-Oxohexanoyl-CoA + NADH + H+ (R04748, EC 1.1.1.35). Catalysed by 3-hydroxyacyl-CoA dehydrogenase: HEAR2837.
24. 3-Oxohexanoyl-CoA <=> Butanoyl-CoA + Acetyl-CoA. Acetyl-CoA + Butanoyl-CoA <=> CoA + 3-Oxohexanoyl-CoA (R01177, EC 2.3.1.16, 2.3.1.9). Catalysed by acetyl-CoA C-acetyltransferase: phbA (HEAR0577); acetyl-CoA acyltransferase: fadA.
25. Butanoyl-CoA <=> Crotonoyl-CoA. Reaction R01175. No gene is listed for this step.
26. Crotonoyl-CoA <=> (S)-3-Hydroxybutanoyl-CoA. (S)-3-Hydroxybutanoyl-CoA <=> Crotonoyl-CoA + H2O (R03026, EC 4.2.1.17). Catalysed by enoyl-CoA hydratase: ech.
